2014_05_05_model (marichards/methanococcus): Arginine and proline metabolism
Organism: Methanococcus maripaludis S2
11 reactions and 7 genes.
The model file names no subsystems; reactions are grouped by the subsystem or pathway that their identifiers have in BiGG, VMH, KEGG or MetaCyc, so a group may be only a fragment of its pathway.

- 2-Oxoglutarate + N-Acetylornithine <-> L-Glutamate + 2-Acetamido-5-oxopentanoate in the cytosol. N2-Acetyl-L-ornithine:2-oxoglutarate aminotransferase (EC 2.6.1.11), encoded by fig|267377.1.peg.1101.
- Acetyl-CoA + L-Glutamate -> H + CoA + N-Acetyl-L-glutamate in the cytosol. Acetyl-CoA:L-glutamate N-acetyltransferase (EC 2.3.1.1), encoded by fig|267377.1.peg.897.
- L-Glutamate + N-Acetylornithine <-> N-Acetyl-L-glutamate + Ornithine in the cytosol. N2-Acetyl-L-ornithine:L-glutamate N-acetyltransferase (EC 2.3.1.35), encoded by fig|267377.1.peg.897.
- H + ATP + N-Acetyl-L-glutamate <-> ADP + n-acetylglutamyl-phosphate in the cytosol. ATP:N-acetyl-L-glutamate 5-phosphotransferase (EC 2.7.2.8), encoded by fig|267377.1.peg.63.
- NADPH + n-acetylglutamyl-phosphate -> NADP + Phosphate + 2-Acetamido-5-oxopentanoate in the cytosol. N-Acetyl-L-glutamate-5-semialdehyde:NADP+ 5-oxidoreductase (EC 1.2.1.38), encoded by fig|267377.1.peg.116.
- Carbamoylphosphate + Ornithine -> 2 H + Phosphate + Citrulline in the cytosol. Carbamoyl-phosphate:L-ornithine carbamoyltransferase (EC 2.1.3.3), encoded by fig|267377.1.peg.553.
- H2O + N-Acetylornithine <-> Acetate + Ornithine in the cytosol. N2-Acetyl-L-ornithine amidohydrolase (EC 3.5.1.14, 3.5.1.16), encoded by fig|267377.1.peg.1398.
- H + Ornithine -> CO2 + Putrescine in the cytosol. L-Ornithine carboxy-lyase (EC 4.1.1.17), encoded by unknown gene.
- Ornithine -> H + NH3 + L-Proline in the cytosol. L-Ornithine ammonia-lyase(cyclizing) (EC 4.3.1.12), encoded by unknown gene.
- H2O + Agmatine -> Putrescine + Urea in the cytosol. Agmatine amidinohydrolase (EC 3.5.3.11), encoded by fig|267377.1.peg.1585.
- L-Glutamate5-semialdehyde -> H + H2O + 1-Pyrroline-5-carboxylate in the cytosol. L-glutamate 5-semialdehyde dehydratase (spontaneous), encoded by unknown gene.